Cardiolipin Biosynthesis CL(18:0/20:3(11Z,14Z,17Z)/14:0/20:2(11Z,14Z)) (SMP0651091)

Organism: Rattus norvegicus
Category: Metabolite Pathway / Metabolic
Propagated by homology from SMP0213184

Summary:
Cardiolipin (CL) is an important component of the inner mitochondrial membrane where it constitutes about 20% of the total lipid composition. It is essential for the optimal function of numerous enzymes that are involved in mitochondrial energy metabolism (Wikipedia). Cardiolipin biosynthesis occurs mainly in the mitochondria, but there also exists an alternative synthesis route for CDP-diacylglycerol that takes place in the endoplasmic reticulum. This second route may supplement this pathway. All membrane-localized enzymes are coloured dark green in the image. First, dihydroxyacetone phosphate (or glycerone phosphate) from glycolysis is used by the cytosolic enzyme glycerol-3-phosphate dehydrogenase [NAD(+)] to synthesize sn-glycerol 3-phosphate. Second, the mitochondrial outer membrane enzyme glycerol-3-phosphate acyltransferase esterifies an acyl-group to the sn-1 position of sn-glycerol 3-phosphate to form 1-acyl-sn-glycerol 3-phosphate (lysophosphatidic acid or LPA). Third, the enzyme 1-acyl-sn-glycerol-3-phosphate acyltransferase converts LPA into phosphatidic acid (PA or 1,2-diacyl-sn-glycerol 3-phosphate) by esterifying an acyl-group to the sn-2 position of the glycerol backbone. PA is then transferred to the inner mitochondrial membrane to continue cardiolipin synthesis. Fourth, magnesium-dependent phosphatidate cytidylyltransferase catalyzes the conversion of PA into CDP-diacylglycerol. Fifth, CDP-diacylglycerol--glycerol-3-phosphate 3-phosphatidyltransferase synthesizes phosphatidylglycerophosphate (PGP). Sixth, phosphatidylglycerophosphatase and protein-tyrosine phosphatase dephosphorylates PGP to form phosphatidylglycerol (PG). Last, cardiolipin synthase catalyzes the synthesis of cardiolipin by transferring a phosphatidyl group from a second CDP-diacylglycerol to PG. It requires a divalent metal cation cofactor.

References:
PMID 15057822, PMID 22673903, PMID 15489334, PMID 15632090